One subsystem of Gut microbiome atlas model msp_0079, a genome-scale metabolic model of [Clostridium] sp. CAG:7 (metagenomic species pangenome msp_0079): 10 reactions.
The model file names no subsystems; reactions are grouped by the subsystem or pathway that their identifiers have in BiGG, VMH, KEGG or MetaCyc, so a group may be only a fragment of its pathway.

- NAD + CoA + Butanal => NADH + H+ + Butyryl-CoA in the cytosol. butyraldehyde:NAD+ oxidoreductase (CoA-acetylating) (EC 1.2.1.10, 1.2.1.57), no gene assigned.
- Phosphate + H+ + Butyryl-CoA <=> CoA + Butanoylphosphate in the cytosol. Butanoyl-CoA:orthophosphate butanoyltransferase (EC 2.3.1.19), no gene assigned.
- ADP + Butanoylphosphate => ATP + H+ + Butyrate in the cytosol. ATP:butyrate 1-phosphotransferase (EC 2.7.2.7), no gene assigned.
- NADH + H+ + 4-Oxobutanoate => NAD + 4-Hydroxybutanoate in the cytosol. 4-Hydroxybutanoate:NAD+ oxidoreductase (EC 1.1.1.61), no gene assigned.
- Acetyl-CoA + 4-Hydroxybutanoate <=> Acetate + 4-Hydroxybutyryl-CoA in the cytosol. acetyl-CoA: 4-hydroxybutanoate CoA transferase (EC 2.8.3.-), no gene assigned.
- 4-Hydroxybutyryl-CoA <=> H2O + 3-Butenoyl-CoA in the cytosol. 4-hydroxybutyryl-CoA dehydratase (EC 4.2.1.120), no gene assigned.
- 3-Butenoyl-CoA <=> Crotonyl-CoA in the cytosol. Vinylacetyl-CoA delta3-delta2-isomerase (EC 5.3.3.3), no gene assigned.
- NAD + BDOH <=> NADH + H+ + ACTN in the cytosol. (R,R)-Butane-2,3-diol:NAD+ oxidoreductase (EC 1.1.1.4), no gene assigned.
- NADH + H+ + ACTN => NAD + (S,S)-2,3-Butanediol in the cytosol. (S,S)-Butane-2,3-diol:NAD+ oxidoreductase (EC 1.1.1.76), no gene assigned.
- H2O + NAD + 3-Butyn-1-al => NADH + 2 H+ + 3-Butynoate in the cytosol. 3-Butyn-1-al:NAD+ oxidoreductase (EC 1.2.1.3), no gene assigned.

Subsystem: Butanoate metabolism